D-Glutamine and D-glutamate metabolism in Lachnospiraceae bacterium JC7
Subsystem of Lachnospiraceae_bacterium_JC7_SEED_model (LuisSoares/MMinte), a genome-scale metabolic model of Lachnospiraceae bacterium JC7. It holds 4 reactions and 11 genes.
The model file names no subsystems; reactions are grouped by the subsystem or pathway that their identifiers have in BiGG, VMH, KEGG or MetaCyc, so a group may be only a fragment of its pathway.

reaction | equation | compartment | EC | gene rule | PMID
UDP-N-acetylmuramate:L-alanine ligase (ADP-forming) | ATP + L-Alanine + UDP-MurNAc => ADP + Phosphate + H+ + UDP-N-acetylmuramoyl-L-alanine | cytosol_0 | 6.3.2.8 | fig|1165092.3.peg.2673 or RefSeq.1165092.3.ALYD01000049.CDS.2902.4302.rev | -
UDP-N-acetylmuramoyl-L-alanine:D-glutamate ligase(ADP-forming) | ATP + D-Glutamate + UDP-N-acetylmuramoyl-L-alanine => ADP + Phosphate + H+ + UDP-N-acetylmuramoyl-L-alanyl-D-glutamate | cytosol_0 | 6.3.2.9 | RefSeq.1165092.3.ALYD01000014.CDS.41739.43094.rev or fig|1165092.3.peg.1531 | -
glutamate racemase | L-Glutamate <=> D-Glutamate | cytosol_0 | 5.1.1.3 | (RefSeq.1165092.3.ALYD01000025.CDS.1296.2120.fwd or fig|1165092.3.peg.2048) or (fig|1165092.3.peg.1594 or RefSeq.1165092.3.ALYD01000015.CDS.42116.42952.rev) | -
D glutamate hydro lyase cyclizing 5 oxo D proline forming | D-Glutamate <=> H2O + 5-Oxo-D-proline | cytosol_0 | 4.2.1.48 | RefSeq.1165092.3.ALYD01000011.CDS.92039.93181.fwd or fig|1165092.3.peg.1344 or RefSeq.1165092.3.ALYD01000005.CDS.56141.57082.rev | -

Genes: RefSeq.1165092.3.ALYD01000011.CDS.92039.93181.fwd, fig|1165092.3.peg.1344, RefSeq.1165092.3.ALYD01000005.CDS.56141.57082.rev, fig|1165092.3.peg.2673, RefSeq.1165092.3.ALYD01000049.CDS.2902.4302.rev, RefSeq.1165092.3.ALYD01000014.CDS.41739.43094.rev, fig|1165092.3.peg.1531, RefSeq.1165092.3.ALYD01000025.CDS.1296.2120.fwd, fig|1165092.3.peg.2048, fig|1165092.3.peg.1594, RefSeq.1165092.3.ALYD01000015.CDS.42116.42952.rev